A KEGG organism pathway
Organism: Rhodamnia argentea (silver malletwood) (Eukaryotes > Plants > Eudicots > Myrtle family) (part 7 of 12)
The steps and any description are KEGG's general ones. This genome's genes are matched to them by orthology.

[Reaction sequence 116]
Step 4: 4-Amino-5-hydroxymethyl-2-methylpyrimidine diphosphate + 4-Methyl-5-(2-phosphooxyethyl)thiazole <=> Thiamin monophosphate. 4-Amino-5-hydroxymethyl-2-methylpyrimidine diphosphate + 4-Methyl-5-(2-phosphooxyethyl)thiazole <=> Diphosphate + Thiamin monophosphate (R03223, EC 2.5.1.3). Catalysed by hydroxymethylpyrimidine kinase / phosphomethylpyrimidine kinase / thiamine-phosphate diphosphorylase: 115755879.

[Reaction sequence 117 (genes listed for only part of it)]
Step 1: C22970 <=> C22971. C22970 + H2O <=> C22971 + Hexadecanoic acid (R13398, EC 3.-.-.-). Catalysed by GPI inositol-deacylase: 115741188.
Step 2: C22971 <=> C22963. C22971 + H2O <=> C22963 + Ethanolamine phosphate (R13399, EC 3.1.-.-). Catalysed by ethanolamine phosphate phosphodiesterase: 115736372, 115751399.
Step 3: C22963 <=> C22964. C22963 + H2O <=> C22964 + Unsaturated fatty acid (R13394, EC 3.1.1.-). Catalysed by post-GPI attachment to proteins factor 3: 115742774, 115742962.
Step 4: C22964 <=> C22965. Reaction R13396. No gene is listed for this step.

[Reaction sequence 118 (genes listed for only part of it)]
Step 1: Choline <=> Choline phosphate. ATP + Choline <=> ADP + Choline phosphate (R01021, EC 2.7.1.32). Catalysed by choline/ethanolamine kinase: 115743777, 115746663, 115750747.
Step 2: Choline phosphate <=> CDP-choline. CTP + Choline phosphate <=> Diphosphate + CDP-choline (R01890, EC 2.7.7.15). Catalysed by choline-phosphate cytidylyltransferase: 115750579, 115755428.
Step 3: CDP-choline <=> Phosphatidylcholine. Reaction R01321. No gene is listed for this step.

[Reaction sequence 119 (genes listed for only part of it)]
Step 1: Phosphatidate <=> CDP-diacylglycerol. CTP + Phosphatidate <=> Diphosphate + CDP-diacylglycerol (R01799, EC 2.7.7.41). Catalysed by phosphatidate cytidylyltransferase: 115727686, 115742864.
Step 2: CDP-diacylglycerol <=> Phosphatidylserine. Reaction R01800. No gene is listed for this step.
Step 3: Phosphatidylserine <=> Phosphatidylethanolamine. Phosphatidylserine <=> Phosphatidylethanolamine + CO2 (R02055, EC 4.1.1.65). Catalysed by phosphatidylserine decarboxylase: 115727291, 115755136.

[Reaction sequence 120]
Step 1: Starch <=> D-Glucose 1-phosphate. Starch + Orthophosphate <=> Amylose + D-Glucose 1-phosphate (R02111, EC 2.4.1.1). Catalysed by glycogen phosphorylase: 115745932, 115752886, 115756239; 4-alpha-glucanotransferase: 115737716, 115744040.
Step 2: D-Glucose 1-phosphate <=> D-Glucose 6-phosphate (R08639, EC 5.4.2.2). Catalysed by phosphoglucomutase: 115739958, 115742883, 115755323.

[Reaction sequence 121]
Step 1: p-Coumaroyl-CoA <=> Isoliquiritigenin. p-Coumaroyl-CoA + 3 Malonyl-CoA + NADPH + H+ <=> Isoliquiritigenin + 4 CoA + 3 CO2 + NADP+ + H2O (R06568, EC 2.3.1.170). Catalysed by chalcone synthase: 115726463, 115743393, 115743483, 115743586, 115744072, 115748681, 115751473, 115754326, 115754646.
Step 2: Isoliquiritigenin <=> Liquiritigenin (R06556, EC 5.5.1.6). Catalysed by chalcone isomerase: 115736770, 115743736.

[Further reactions]
- trans-Hex-2-enoyl-CoA <=> Hexanoyl-CoA. trans-Hex-2-enoyl-CoA + NADPH + H+ <=> Hexanoyl-CoA + NADP+ (R06985, EC 1.3.1.38). Catalysed by mitochondrial enoyl-[acyl-carrier protein] reductase / trans-2-enoyl-CoA reductase: 115752189.
- trans-Oct-2-enoyl-CoA <=> Octanoyl-CoA. Octanoyl-CoA + NADP+ <=> trans-Oct-2-enoyl-CoA + NADPH + H+ (R03776, EC 1.3.1.38). Catalysed by mitochondrial enoyl-[acyl-carrier protein] reductase / trans-2-enoyl-CoA reductase: 115752189.
- trans-Dec-2-enoyl-CoA <=> Decanoyl-CoA. Decanoyl-CoA + NADP+ <=> trans-Dec-2-enoyl-CoA + NADPH + H+ (R04753, EC 1.3.1.38). Catalysed by mitochondrial enoyl-[acyl-carrier protein] reductase / trans-2-enoyl-CoA reductase: 115752189.
- 2-trans-Dodecenoyl-CoA <=> Lauroyl-CoA. Lauroyl-CoA + NADP+ <=> 2-trans-Dodecenoyl-CoA + NADPH + H+ (R03856, EC 1.3.1.38). Catalysed by mitochondrial enoyl-[acyl-carrier protein] reductase / trans-2-enoyl-CoA reductase: 115752189.
- trans-Tetradec-2-enoyl-CoA <=> Tetradecanoyl-CoA. Tetradecanoyl-CoA + NADP+ <=> trans-Tetradec-2-enoyl-CoA + NADPH + H+ (R03989, EC 1.3.1.38). Catalysed by mitochondrial enoyl-[acyl-carrier protein] reductase / trans-2-enoyl-CoA reductase: 115752189.
- trans-Hexadec-2-enoyl-CoA <=> Palmitoyl-CoA. Palmitoyl-CoA + NADP+ <=> trans-Hexadec-2-enoyl-CoA + NADPH + H+ (R01278, EC 1.3.1.38). Catalysed by mitochondrial enoyl-[acyl-carrier protein] reductase / trans-2-enoyl-CoA reductase: 115752189.
- Zymosterol <=> Fecosterol. S-Adenosyl-L-methionine + Zymosterol <=> S-Adenosyl-L-homocysteine + Fecosterol (R04427, EC 2.1.1.41). Catalysed by sterol 24-C-methyltransferase: 115753046, 115753057.
- Succinate semialdehyde <=> 4-Hydroxybutanoic acid. 4-Hydroxybutanoic acid + NADP+ <=> Succinate semialdehyde + H+ + NADPH (R09281, EC 1.1.1.-). Catalysed by glyoxylate/succinic semialdehyde reductase: 115732920, 115734656.
- Vindoline + Catharanthine <=> 3',4'-Anhydrovinblastine (R05858). Catalysed by peroxidase PRX1: 115750733.
- Citrate <=> Acetyl-CoA. ATP + Citrate + CoA <=> ADP + Orthophosphate + Acetyl-CoA + Oxaloacetate (R00352, EC 2.3.3.8). Catalysed by ATP citrate (pro-S)-lyase: 115727195, 115740051, 115747798, 115755943.
- 2-Oxoglutarate <=> L-Glutamate. L-Glutamate + NADP+ + H2O <=> 2-Oxoglutarate + Ammonia + NADPH + H+ (R00248, EC 1.4.1.3, 1.4.1.4). Catalysed by glutamate dehydrogenase (NAD(P)+): 115730395, 115742832; glutamate dehydrogenase (NADP+): 115738031.
- Isopentenyl phosphate <=> Isopentenyl diphosphate. ATP + Isopentenyl phosphate <=> ADP + Isopentenyl diphosphate (R10093, EC 2.7.4.26). Catalysed by isopentenyl phosphate kinase: 115756836.
- (S)-2,3-Epoxysqualene <=> beta-Amyrin (R06469, EC 5.4.99.39). Catalysed by beta-amyrin synthase: 115728401, 115730235, 115730250, 115752711, 125313908.
- beta-Amyrin <=> Oleanolic acid. beta-Amyrin + 3 Oxygen + 3 [Reduced NADPH---hemoprotein reductase] <=> Oleanolic acid + 3 [Oxidized NADPH---hemoprotein reductase] + 4 H2O (R10924, EC 1.14.14.126). Catalysed by beta-amyrin 28-monooxygenase: 115730130, 115731609, 115732390, 115733102, 115738550, 115744526, 115749644, 115756033, 125314322.
- Quillaic acid 3-O-beta-D-xylosyl-1,3-(beta-D-galactosyl-1,2)-beta-D-glucuronide <=> Quillaic acid 3-O-beta-D-xylosyl-1,3-(beta-D-galactosyl-1,2)-beta-D-glucuronide-28-O-beta-D-fucoside (R13155). Catalysed by 4-keto-6-deoxyglucose 4-dehydrogenase: 115733327, 115748567, 115748568, 115748569, 115755571.
- 2-Oxoadipate <=> (R)-2-Hydroxyglutarate. 2-Oxoadipate + Oxygen <=> (R)-2-Hydroxyglutarate + CO2 (R13011, EC 1.13.11.93). Catalysed by 2-oxoadipate dioxygenase/decarboxylase: 115750503.
- Dodecanoyl-[acyl-carrier protein] <=> Dodecanoic acid. Dodecanoyl-[acyl-carrier protein] + H2O <=> Acyl-carrier protein + Dodecanoic acid (R04014, EC 3.1.2.14, 3.1.2.21). Catalysed by fatty acyl-ACP thioesterase B: 115741389, 115754930, 115756983.
- (+)-Pinoresinol <=> Lariciresinol. Lariciresinol + NADP+ <=> (+)-Pinoresinol + NADPH + H+ (R10225, EC 1.23.1.1). Catalysed by pinoresinol/lariciresinol reductase: 115731745, 115744354, 115757594.
- Lariciresinol <=> Secoisolariciresinol. Secoisolariciresinol + NADP+ <=> Lariciresinol + NADPH + H+ (R10226, EC 1.23.1.2). Catalysed by pinoresinol/lariciresinol reductase: 115731745, 115744354, 115757594.
- Xylitol <=> D-Xylulose. Xylitol + NAD+ <=> D-Xylulose + NADH + H+ (R01896, EC 1.1.1.14). Catalysed by L-iditol 2-dehydrogenase: 115742918, 115742940.
- D-Xylulose <=> D-Xylulose 5-phosphate. ATP + D-Xylulose <=> ADP + D-Xylulose 5-phosphate (R01639, EC 2.7.1.17). Catalysed by xylulokinase: 115746333.
- (GlcNAc)3 (Man)5 (Asn)1 <=> (GlcNAc)3 (Man)3 (Asn)1. G00013 + 2 H2O <=> G00014 + 2 alpha-D-Mannose (R05984, EC 3.2.1.114). Catalysed by alpha-mannosidase II: 115741322.
- (GlcNAc)3 (Man)3 (Asn)1 <=> (GlcNAc)4 (Man)3 (Asn)1. UDP-N-acetyl-D-glucosamine + G00014 <=> UDP + G00015 (R05985, EC 2.4.1.143). Catalysed by alpha-1,6-mannosyl-glycoprotein beta-1,2-N-acetylglucosaminyltransferase: 115754556.
- (GlcNAc)4 (Man)3 (Asn)1 <=> (GlcNAc)5 (Man)3 (Asn)1. UDP-N-acetyl-D-glucosamine + G00015 <=> UDP + G00019 (R05986, EC 2.4.1.144). Catalysed by beta-1,4-mannosyl-glycoprotein beta-1,4-N-acetylglucosaminyltransferase: 115726177, 115741203, 115751183, 115751340.
- Heparan sulfate <=> (GlcA)2 (GlcN)1 (GlcNAc)1 (LIdoA)1 (S)4. Heparan sulfate + H2O <=> Heparan sulfate + G13034 (R07811, EC 3.2.1.166). Catalysed by heparanase: 115733738, 115734923, 115741664, 115751025, 115753738, 115753740, 115754360, 115756248.
- (GlcA)2 (GlcNAc)2 (S)2 <=> (GlcA)2 (GlcNAc)1 (S)2. G13038 + H2O <=> G13039 + N-Acetyl-D-glucosamine (R07816, EC 3.2.1.50). Catalysed by alpha-N-acetylglucosaminidase: 115741540, 115753097.
- 5-Carboxy-2-pentenoyl-CoA <=> (3S)-3-Hydroxyadipyl-CoA. 5-Carboxy-2-pentenoyl-CoA + H2O <=> (3S)-3-Hydroxyadipyl-CoA (R06942, EC 4.2.1.17). Catalysed by enoyl-CoA hydratase: 115739273.
- (3S)-3-Hydroxyadipyl-CoA <=> 3-Oxoadipyl-CoA. (3S)-3-Hydroxyadipyl-CoA + NAD+ <=> 3-Oxoadipyl-CoA + NADH + H+ (R06941, EC 1.1.1.157). Catalysed by 3-hydroxybutyryl-CoA dehydrogenase: 115754750.
- 3,4-Dihydroxy-L-phenylalanine <=> 4,5-seco-Dopa. 3,4-Dihydroxy-L-phenylalanine + Oxygen <=> 4,5-seco-Dopa (R08836, EC 1.13.11.-). Catalysed by 4,5-DOPA dioxygenase extradiol: 115755903.
- (2S,3R)-3-Hydroxybutane-1,2,3-tricarboxylate <=> Succinate. (2S,3R)-3-Hydroxybutane-1,2,3-tricarboxylate <=> Pyruvate + Succinate (R00409, EC 4.1.3.30). Catalysed by isocitrate/methylisocitrate lyase: 115750837.
- Oxaloacetate <=> Phosphoenolpyruvate. ATP + Oxaloacetate <=> ADP + Phosphoenolpyruvate + CO2 (R00341, EC 4.1.1.49). Catalysed by phosphoenolpyruvate carboxykinase (ATP): 115739384.
- N-Acetyl-L-citrulline <=> L-Citrulline. N-Acetyl-L-citrulline + H2O <=> Acetate + L-Citrulline (R09107, EC 3.5.1.16). Catalysed by acetylornithine deacetylase: 115736961.
- Indoleglycerol phosphate <=> Indole. Indoleglycerol phosphate <=> Indole + D-Glyceraldehyde 3-phosphate (R02340, EC 4.2.1.20). Catalysed by tryptophan synthase alpha chain: 115730304, 115746576; tryptophan synthase beta chain: 115742857, 115750311; tryptophan synthase beta chain: 115726540.
- Acetate <=> Acetyl-CoA. ATP + Acetate + CoA <=> AMP + Diphosphate + Acetyl-CoA (R00235, EC 6.2.1.1). Catalysed by acetyl-CoA synthetase: 115747493; acetate/butyrate---CoA ligase: 115739062, 115739063.
- Formate + Tetrahydrofolate <=> 10-Formyltetrahydrofolate. Tetrahydrofolate + Formate + ATP <=> ADP + Orthophosphate + 10-Formyltetrahydrofolate (R00943, EC 6.3.4.3). Catalysed by formate--tetrahydrofolate ligase: 115726715.
- 5,10-Methylenetetrahydrofolate <=> 5-Methyltetrahydrofolate. 5-Methyltetrahydrofolate + NAD+ <=> 5,10-Methylenetetrahydrofolate + NADH + H+ (R07168, EC 1.5.1.54). Catalysed by methylenetetrahydrofolate reductase (NADH): 115739315, 115739318.
- 2-Oxo-3-hydroxy-4-phosphobutanoate <=> O-Phospho-4-hydroxy-L-threonine. O-Phospho-4-hydroxy-L-threonine + 2-Oxoglutarate <=> 2-Oxo-3-hydroxy-4-phosphobutanoate + L-Glutamate (R05085, EC 2.6.1.52). Catalysed by phosphoserine aminotransferase: 115736477.
- Pyridoxine phosphate <=> Pyridoxal phosphate. Pyridoxine phosphate + Oxygen <=> Hydrogen peroxide + Pyridoxal phosphate (R00278, EC 1.4.3.5). Catalysed by pyridoxamine 5'-phosphate oxidase: 115748553.
- D-Glyceraldehyde 3-phosphate <=> 3-Phospho-D-glycerate. D-Glyceraldehyde 3-phosphate + NADP+ + H2O <=> 3-Phospho-D-glycerate + NADPH + H+ (R01058, EC 1.2.1.9). Catalysed by glyceraldehyde-3-phosphate dehydrogenase (NADP+): 115736230, 115743540.
- 2-trans,6-trans-Farnesal <=> Farnesoic acid. 2-trans,6-trans-Farnesal + NAD+ + H2O <=> Farnesoic acid + NADH + H+ (R08146, EC 1.2.1.3). Catalysed by aldehyde dehydrogenase (NAD+): 115727074, 115729578, 115734465, 115734998, 115735301, 115736036, 115736493, 115741400, 115757508.
- Carbamoyl phosphate <=> N-Carbamoyl-L-aspartate. Carbamoyl phosphate + L-Aspartate <=> Orthophosphate + N-Carbamoyl-L-aspartate (R01397, EC 2.1.3.2). Catalysed by aspartate carbamoyltransferase catalytic subunit: 115739122.
- N-Carbamoyl-L-aspartate <=> (S)-Dihydroorotate. (S)-Dihydroorotate + H2O <=> N-Carbamoyl-L-aspartate (R01993, EC 3.5.2.3). Catalysed by dihydroorotase: 115754486.
- (S)-Dihydroorotate <=> Orotate. (S)-Dihydroorotate + Quinone <=> Orotate + Hydroquinone (R01868, EC 1.3.5.2). Catalysed by dihydroorotate dehydrogenase: 115747361.
- Orotate + 5-Phospho-alpha-D-ribose 1-diphosphate <=> Orotidine 5'-phosphate. Orotidine 5'-phosphate + Diphosphate <=> Orotate + 5-Phospho-alpha-D-ribose 1-diphosphate (R01870, EC 2.4.2.10). Catalysed by uridine monophosphate synthetase: 115742169.
- Orotidine 5'-phosphate <=> UMP. Orotidine 5'-phosphate <=> UMP + CO2 (R00965, EC 4.1.1.23). Catalysed by uridine monophosphate synthetase: 115742169.
- Starch <=> Maltodextrin. Starch + n H2O <=> (n+1) Maltodextrin (R11261, EC 3.2.1.68). Catalysed by isoamylase: 115731172, 115739636, 115754622.
- L-Threonine <=> 2-Oxobutanoate. L-Threonine <=> 2-Oxobutanoate + Ammonia (R00996, EC 4.3.1.19). Catalysed by threonine dehydratase: 115735089, 115735090.
- L-Tyrosine <=> Tyramine. L-Tyrosine <=> Tyramine + CO2 (R00736, EC 4.1.1.28). Catalysed by aromatic-L-amino-acid/L-tryptophan decarboxylase: 115726347, 115729722, 115752335, 115752454, 115752456, 115756702.
- (2R)-3-Sulfolactate <=> 3-Sulfopyruvate. (2R)-3-Sulfolactate + NAD+ <=> 3-Sulfopyruvate + NADH + H+ (R07136, EC 1.1.1.37). Catalysed by malate dehydrogenase: 115727010, 115727414, 115727439, 115753825, 115755883, 125314506, 125314631; malate dehydrogenase: 115734928, 115737362, 115742714, 115747016, 115755058.
- L-Arginine <=> L-Ornithine + Urea. L-Arginine + H2O <=> L-Ornithine + Urea (R00551, EC 3.5.3.1). Catalysed by arginase: 115756385.
- L-Tyrosine <=> N-Hydroxy-L-tyrosine. L-Tyrosine + Oxygen + [Reduced NADPH---hemoprotein reductase] <=> N-Hydroxy-L-tyrosine + [Oxidized NADPH---hemoprotein reductase] + H2O (R00730, EC 1.14.14.36). Catalysed by tyrosine N-monooxygenase: 115733146.
- N-Hydroxy-L-tyrosine <=> N,N-Dihydroxy-L-tyrosine. N-Hydroxy-L-tyrosine + Oxygen + [Reduced NADPH---hemoprotein reductase] <=> N,N-Dihydroxy-L-tyrosine + [Oxidized NADPH---hemoprotein reductase] + H2O (R04460, EC 1.14.14.36). Catalysed by tyrosine N-monooxygenase: 115733146.
- N,N-Dihydroxy-L-tyrosine <=> (E)-4-Hydroxyphenylacetaldoxime. N,N-Dihydroxy-L-tyrosine <=> (E)-4-Hydroxyphenylacetaldehyde oxime + CO2 + H2O (R07190, EC 1.14.14.36). Catalysed by tyrosine N-monooxygenase: 115733146.
- O-Phospho-L-homoserine <=> L-Threonine. O-Phospho-L-homoserine + H2O <=> L-Threonine + Orthophosphate (R01466, EC 4.2.3.1). Catalysed by threonine synthase: 115740663.
- 8-Amino-7-(carboxyamino)nonanoate <=> Dethiobiotin. 8-Amino-7-(carboxyamino)nonanoate + ATP <=> Dethiobiotin + ADP + Orthophosphate (R12934, EC 6.3.3.3). Catalysed by bifunctional dethiobiotin synthetase / spermidine---8-amino-7-oxononanoate transaminase: 115744620.
- Formononetin <=> 2'-Hydroxyformononetin. Formononetin + [Reduced NADPH---hemoprotein reductase] + Oxygen <=> 2'-Hydroxyformononetin + [Oxidized NADPH---hemoprotein reductase] + H2O (R06560, EC 1.14.14.89, 1.14.14.90). Catalysed by isoflavone/4'-methoxyisoflavone 2'-hydroxylase: 115742081, 115742082, 115742150, 115747047, 115747052, 115747053, 115747085, 115747086.
- N-Acetyl-alpha-D-galactosamine 1-phosphate <=> UDP-N-acetyl-D-galactosamine. UTP + N-Acetyl-alpha-D-galactosamine 1-phosphate <=> Diphosphate + UDP-N-acetyl-D-galactosamine (R10183, EC 2.7.7.83). Catalysed by UDP-N-acetylglucosamine/UDP-N-acetylgalactosamine diphosphorylase: 115754972.
- Testosterone <=> Dihydrotestosterone. Dihydrotestosterone + NADP+ <=> Testosterone + NADPH + H+ (R02497, EC 1.3.1.22). Catalysed by 3-oxo-5-alpha-steroid 4-dehydrogenase 3 / polyprenol reductase: 115741966.
- 1D-myo-Inositol 1,3,4,5-tetrakisphosphate <=> 1D-myo-Inositol 1,3,4-trisphosphate. 1D-myo-Inositol 1,3,4,5-tetrakisphosphate + H2O <=> 1D-myo-Inositol 1,3,4-trisphosphate + Orthophosphate (R03430, EC 3.1.3.56). Catalysed by type I inositol polyphosphate 5-phosphatase IP5P1/2: 115743090.
- 1D-myo-Inositol 1,3,4-trisphosphate <=> D-myo-Inositol 3,4-bisphosphate. 1D-myo-Inositol 1,3,4-trisphosphate + H2O <=> D-myo-Inositol 3,4-bisphosphate + Orthophosphate (R03427, EC 3.1.3.57). Catalysed by 3'(2'), 5'-bisphosphate nucleotidase / inositol polyphosphate 1-phosphatase: 115750480, 115750483.
- 1D-myo-Inositol 3-phosphate <=> myo-Inositol. 1D-myo-Inositol 3-phosphate + H2O <=> myo-Inositol + Orthophosphate (R01187, EC 3.1.3.25). Catalysed by myo-inositol-1(or 4)-monophosphatase: 115754047, 125314417; inositol-phosphate phosphatase / L-galactose 1-phosphate phosphatase: 115728116; inositol-phosphate phosphatase / L-galactose 1-phosphate phosphatase / histidinol-phosphatase: 115754606.
- L-Arginine <=> Agmatine. L-Arginine <=> Agmatine + CO2 (R00566, EC 4.1.1.19). Catalysed by arginine decarboxylase: 115741972.
- N4-Acetylaminobutanal <=> 4-Acetamidobutanoate. N4-Acetylaminobutanal + NAD+ + H2O <=> 4-Acetamidobutanoate + NADH + H+ (R05050, EC 1.2.1.3). Catalysed by aldehyde dehydrogenase (NAD+): 115727074, 115729578, 115734465, 115734998, 115735301, 115736036, 115736493, 115741400, 115757508; aldehyde dehydrogenase family 7 member A1: 115747092.
- 5-Hydroxy-L-tryptophan <=> Serotonin. 5-Hydroxy-L-tryptophan <=> Serotonin + CO2 (R02701, EC 4.1.1.28). Catalysed by aromatic-L-amino-acid/L-tryptophan decarboxylase: 115726347, 115729722, 115752335, 115752454, 115752456, 115756702.
- 3,4-Dihydroxy-L-phenylalanine <=> Dopamine. 3,4-Dihydroxy-L-phenylalanine <=> Dopamine + CO2 (R02080, EC 4.1.1.28). Catalysed by aromatic-L-amino-acid/L-tryptophan decarboxylase: 115726347, 115729722, 115752335, 115752454, 115752456, 115756702.
- Adenylyl sulfate <=> 3'-Phosphoadenylyl sulfate. ATP + Adenylyl sulfate <=> ADP + 3'-Phosphoadenylyl sulfate (R00509, EC 2.7.1.25). Catalysed by adenylylsulfate kinase: 115730560, 115747034; 3'-phosphoadenosine 5'-phosphosulfate synthase: 115738569, 115750292.
- 2,5-Dioxopentanoate <=> 2-Oxoglutarate. 2,5-Dioxopentanoate + NADP+ + H2O <=> 2-Oxoglutarate + NADPH + H+ (R00264, EC 1.2.1.3). Catalysed by aldehyde dehydrogenase (NAD+): 115727074, 115729578, 115734465, 115734998, 115735301, 115736036, 115736493, 115741400, 115757508.
- GMP <=> Guanosine. GMP + H2O <=> Guanosine + Orthophosphate (R01227, EC 3.1.3.5). Catalysed by 5'/3'-nucleotidase: 115728411, 115738051, 115744894.
- Canthaxanthin <=> Phoenicoxanthin. Canthaxanthin + 2 Reduced ferredoxin + H+ + Oxygen <=> Phoenicoxanthin + 2 Oxidized ferredoxin + H2O (R07568, EC 1.14.15.24). Catalysed by beta-carotene 3-hydroxylase: 115740893, 115744739.
- Phoenicoxanthin <=> Astaxanthin. Phoenicoxanthin + 2 Reduced ferredoxin + H+ + Oxygen <=> Astaxanthin + 2 Oxidized ferredoxin + H2O (R07572, EC 1.14.15.24). Catalysed by beta-carotene 3-hydroxylase: 115740893, 115744739.
- L-Arogenate <=> L-Tyrosine. L-Arogenate + NADP+ <=> L-Tyrosine + CO2 + NADPH + H+ (R00733, EC 1.3.1.78). Catalysed by arogenate dehydrogenase (NADP+), plant: 115738025, 115748168, 115751028.
- alpha-D-Glucose 6-phosphate <=> D-Glucose 1-phosphate. D-Glucose 1-phosphate <=> alpha-D-Glucose 6-phosphate (R00959, EC 5.4.2.2). Catalysed by phosphoglucomutase: 115739958, 115742883, 115755323.
- Phosphatidyl-N-methylethanolamine <=> Phosphatidyl-N-dimethylethanolamine. S-Adenosyl-L-methionine + Phosphatidyl-N-methylethanolamine <=> S-Adenosyl-L-homocysteine + Phosphatidyl-N-dimethylethanolamine (R03424, EC 2.1.1.71). Catalysed by phosphatidyl-N-methylethanolamine N-methyltransferase: 115752759.
- Phosphatidyl-N-dimethylethanolamine <=> Phosphatidylcholine. S-Adenosyl-L-methionine + Phosphatidyl-N-dimethylethanolamine <=> S-Adenosyl-L-homocysteine + Phosphatidylcholine (R01320, EC 2.1.1.71). Catalysed by phosphatidyl-N-methylethanolamine N-methyltransferase: 115752759.
- L-Glutamate 5-semialdehyde <=> L-Glutamate. L-Glutamate 5-semialdehyde + NADP+ + H2O <=> L-Glutamate + NADPH + H+ (R13148, EC 1.2.1.88). Catalysed by 1-pyrroline-5-carboxylate dehydrogenase: 115741430.
- N-Acetyl-D-glucosamine <=> N-Acetyl-D-glucosamine 6-phosphate. ATP + N-Acetyl-D-glucosamine <=> ADP + N-Acetyl-D-glucosamine 6-phosphate (R01201, EC 2.7.1.59). Catalysed by N-acetylglucosamine kinase: 115750553.
- D-Mannose <=> D-Mannose 6-phosphate. ATP + D-Mannose <=> ADP + D-Mannose 6-phosphate (R01326, EC 2.7.1.1). Catalysed by hexokinase: 115734177, 115735377, 115738780, 115740589, 115749111.
- Lactosylceramide <=> Globotriaosylceramide. UDP-D-galactose + Lactosylceramide <=> UDP + Globotriaosylceramide (R05960, EC 2.4.1.228). Catalysed by lactosylceramide 4-alpha-galactosyltransferase: 115750430, 115756202.
- UDP-glucuronate <=> UDP-D-galacturonate (R01385, EC 5.1.3.6). Catalysed by UDP-glucuronate 4-epimerase: 115736197, 115744400, 115744581, 115746497, 115753267.
- Hexadecanoic acid <=> Palmitoyl-CoA. ATP + Hexadecanoic acid + CoA <=> AMP + Palmitoyl-CoA + Diphosphate (R01280, EC 6.2.1.3). Catalysed by long-chain-fatty-acid---CoA ligase: 115737211, 115740898, 115751443, 115752534, 115753647, 115754540, 115757225.
- Ubiquinone + NADH + H+ => Ubiquinol + NAD+. Ubiquinone + NADH + H+ + 4 H+ <=> Ubiquinol + NAD+ + 4 H+ (R11945, EC 7.1.1.2). Catalysed by NADH-ubiquinone oxidoreductase chain 2: 115732823, 125313381; NADH-ubiquinone oxidoreductase chain 3: 125313451, 125313491; NADH-ubiquinone oxidoreductase chain 5: 125313384; NADH-ubiquinone oxidoreductase chain 6: 115733562, 125313372; NADH dehydrogenase (ubiquinone) Fe-S protein 1: 115745364; NADH dehydrogenase (ubiquinone) Fe-S protein 2: 125313364, 125313446; NADH dehydrogenase (ubiquinone) Fe-S protein 3: 125313375, 125313410, 125313418, 125313504; NADH dehydrogenase (ubiquinone) Fe-S protein 7: 115741077, 115741078; NADH dehydrogenase (ubiquinone) Fe-S protein 8: 115742156; NADH dehydrogenase (ubiquinone) flavoprotein 1: 115738870; NADH dehydrogenase (ubiquinone) flavoprotein 2: 115752071; NAD(P)H-quinone oxidoreductase subunit 1: 125313430, 125313470; NAD(P)H-quinone oxidoreductase subunit 2: 125313472, 125313480.
- Ubiquinone + Succinate <=> Ubiquinol + Fumarate (R13223, EC 1.3.5.1). Catalysed by succinate dehydrogenase (ubiquinone) flavoprotein subunit: 115736314; succinate dehydrogenase (ubiquinone) iron-sulfur subunit: 115735494, 115738826.
- D-Ribose 5-phosphate <=> 5-Phospho-alpha-D-ribose 1-diphosphate. ATP + D-Ribose 5-phosphate <=> AMP + 5-Phospho-alpha-D-ribose 1-diphosphate (R01049, EC 2.7.6.1). Catalysed by ribose-phosphate pyrophosphokinase: 115729342.
- (Glc)3 (GlcNAc)2 (Man)9 (PP-Dol)1 + Protein asparagine <=> Dolichyl diphosphate + (Glc)3 (GlcNAc)2 (Man)9 (Asn)1. Protein asparagine + G00008 <=> Dolichyl diphosphate + G00009 (R05976, EC 2.4.99.18). Catalysed by dolichyl-diphosphooligosaccharide---protein glycosyltransferase: 115734797, 115740644; dolichyl-diphosphooligosaccharide---protein glycosyltransferase subunit 1 (ribophorin I): 115738585, 115755149; dolichyl-diphosphooligosaccharide---protein glycosyltransferase subunit 2 (ribophorin II): 115749716; dolichyl-diphosphooligosaccharide---protein glycosyltransferase subunit DAD1/OST2: 115757264; dolichyl-diphosphooligosaccharide---protein glycosyltransferase subunit DDOST/WBP1: 115737197.
- ADP + Orthophosphate <=> ATP + H2O. ATP + H2O <=> ADP + Orthophosphate (R00086, EC 3.6.1.15, 3.6.1.5). Catalysed by apyrase: 115734230, 115752233; nucleoside-triphosphatase: 115736349; apyrase: 115732771.
- Plastoquinol + Oxidized plastocyanin => Plastoquinone + Reduced plastocyanin. Plastoquinol + 2 Oxidized plastocyanin + 2 H+ <=> Plastoquinone + 2 Reduced plastocyanin + 4 H+ (R03817, EC 7.1.1.6). Catalysed by cytochrome b6-f complex iron-sulfur subunit: 115752311, 115755666.
- Plastoquinone + H2O => Plastoquinol + Oxygen. 2 H2O + 2 Plastoquinone + 4 hn <=> Oxygen + 2 Plastoquinol (R09503, EC 1.10.3.9). Catalysed by photosystem II P680 reaction center D1 protein: 125313456.
- Reduced plastocyanin + Oxidized ferredoxin => Oxidized plastocyanin + Reduced ferredoxin. Reduced plastocyanin + Oxidized ferredoxin + hn <=> Oxidized plastocyanin + Reduced ferredoxin (R09542, EC 1.97.1.12). Catalysed by photosystem I P700 chlorophyll a apoprotein A1: 125313458.
- D-Ribose 5-phosphate + D-Glyceraldehyde 3-phosphate + L-Glutamine <=> Pyridoxal phosphate. D-Ribose 5-phosphate + D-Glyceraldehyde 3-phosphate + L-Glutamine <=> Pyridoxal phosphate + L-Glutamate + 3 H2O + Orthophosphate (R10089, EC 4.3.3.6). Catalysed by pyridoxal 5'-phosphate synthase pdxS subunit: 115737522, 115746083, 115756200; pyridoxal 5'-phosphate synthase pdxT subunit: 115752216.
- L-Lysine <=> N6-(L-1,3-Dicarboxypropyl)-L-lysine. N6-(L-1,3-Dicarboxypropyl)-L-lysine + NADP+ + H2O <=> L-Lysine + 2-Oxoglutarate + NADPH + H+ (R00716, EC 1.5.1.8). Catalysed by alpha-aminoadipic semialdehyde synthase: 115746750.
- N6-(L-1,3-Dicarboxypropyl)-L-lysine <=> L-2-Aminoadipate 6-semialdehyde. N6-(L-1,3-Dicarboxypropyl)-L-lysine + NAD+ + H2O <=> L-Glutamate + L-2-Aminoadipate 6-semialdehyde + NADH + H+ (R02313, EC 1.5.1.9). Catalysed by alpha-aminoadipic semialdehyde synthase: 115746750.
- L-2-Aminoadipate 6-semialdehyde <=> L-2-Aminoadipate. L-2-Aminoadipate 6-semialdehyde + NAD+ + H2O <=> L-2-Aminoadipate + NADH + H+ (R03102, EC 1.2.1.31). Catalysed by aldehyde dehydrogenase family 7 member A1: 115747092.
- L-2-Aminoadipate 6-semialdehyde <=> L-2-Aminoadipate. L-2-Aminoadipate 6-semialdehyde + NADP+ + H2O <=> L-2-Aminoadipate + NADPH + H+ (R03103, EC 1.2.1.31). Catalysed by aldehyde dehydrogenase family 7 member A1: 115747092.
- 2-Oxoadipate <=> Glutaryl-CoA. 2-Oxoadipate + CoA + NAD+ <=> Glutaryl-CoA + CO2 + NADH + H+ (R01933, EC 1.2.1.-). Catalysed by dihydrolipoyl dehydrogenase: 115739068, 115747822; 2-oxoglutarate dehydrogenase E2 component (dihydrolipoamide succinyltransferase): 115729441.
- Malonyl-[acyl-carrier protein] + Hexadecanoyl-[acp] <=> 3-Oxostearoyl-[acp]. Hexadecanoyl-[acp] + Malonyl-[acyl-carrier protein] <=> 3-Oxostearoyl-[acp] + Acyl-carrier protein + CO2 (R07762, EC 2.3.1.179). Catalysed by 3-oxoacyl-[acyl-carrier-protein] synthase II: 115740851, 115740951, 115746735, 115750864, 115755984, 125316619.
- 3-Oxostearoyl-[acp] <=> (3R)-3-Hydroxyoctadecanoyl-[acyl-carrier protein]. 3-Oxostearoyl-[acp] + NADPH + H+ <=> (3R)-3-Hydroxyoctadecanoyl-[acyl-carrier protein] + NADP+ (R07763, EC 1.1.1.100). Catalysed by 3-oxoacyl-[acyl-carrier protein] reductase: 115730497, 115737643, 115737644, 115738964, 115749348.
- (3R)-3-Hydroxyoctadecanoyl-[acyl-carrier protein] <=> (2E)-Octadecenoyl-[acp]. (3R)-3-Hydroxyoctadecanoyl-[acyl-carrier protein] <=> (2E)-Octadecenoyl-[acp] + H2O (R07764, EC 2.3.1.-, 4.2.1.-). Catalysed by 3-hydroxyacyl-[acyl-carrier-protein] dehydratase: 115747285.
- (2E)-Octadecenoyl-[acp] <=> Octadecanoyl-[acyl-carrier protein]. (2E)-Octadecenoyl-[acp] + NADH + H+ <=> Octadecanoyl-[acyl-carrier protein] + NAD+ (R07765, EC 1.3.1.9). Catalysed by enoyl-[acyl-carrier protein] reductase I: 115728287, 115731058.
- Octadecanoyl-[acyl-carrier protein] <=> Octadecanoic acid. Octadecanoyl-[acyl-carrier protein] + H2O <=> Acyl-carrier protein + Octadecanoic acid (R08163, EC 3.1.2.14). Catalysed by fatty acyl-ACP thioesterase A: 115753327.
- Octanoyl-[acp] <=> Octanoic acid. Octanoyl-[acp] + H2O <=> Acyl-carrier protein + Octanoic acid (R08157, EC 3.1.2.21). Catalysed by fatty acyl-ACP thioesterase B: 115741389, 115754930, 115756983.
- Decanoyl-[acp] <=> Decanoic acid. Decanoyl-[acp] + H2O <=> Acyl-carrier protein + Decanoic acid (R08158, EC 3.1.2.21). Catalysed by fatty acyl-ACP thioesterase B: 115741389, 115754930, 115756983.
- Tetradecanoyl-[acp] <=> Tetradecanoic acid. Tetradecanoyl-[acp] + H2O <=> Acyl-carrier protein + Tetradecanoic acid (R08159, EC 3.1.2.14). Catalysed by fatty acyl-ACP thioesterase B: 115741389, 115754930, 115756983.
- Hexadecanoyl-[acp] <=> Hexadecanoic acid. Hexadecanoyl-[acp] + H2O <=> Acyl-carrier protein + Hexadecanoic acid (R01706, EC 3.1.2.14). Catalysed by fatty acyl-ACP thioesterase B: 115741389, 115754930, 115756983.
- Hexadecanoic acid <=> Palmitoyl-CoA. Palmitoyl-CoA + H2O <=> CoA + Hexadecanoic acid (R01274, EC 3.1.2.2, 3.1.2.22). Catalysed by acyl-coenzyme A thioesterase 1/2/4: 115743100; palmitoyl-protein thioesterase: 115727289, 115728582, 125316731.
- Palmitoyl-CoA + Retinol <=> CoA + Retinyl palmitate (R02367, EC 2.3.1.76). Catalysed by diacylglycerol O-acyltransferase 1: 115756328.
- Retinol <=> Retinal. Retinol + NAD+ <=> Retinal + NADH + H+ (R02124, EC 1.1.1.1). Catalysed by alcohol dehydrogenase: 115731410, 115732770, 115748032; S-(hydroxymethyl)glutathione dehydrogenase / alcohol dehydrogenase: 115731347, 115738685, 115739488, 115752535, 125315932.
- Links beta-Carotene and Zeaxanthin. beta-Carotene + 4 Reduced ferredoxin + 2 H+ + 2 Oxygen <=> Zeaxanthin + 4 Oxidized ferredoxin + 2 H2O (R09747, EC 1.14.15.24). Catalysed by beta-carotene 3-hydroxylase: 115740893, 115744739.
- Links Retinol and Retinyl ester. Acyl-CoA + Retinol <=> CoA + Retinyl ester (R02366, EC 2.3.1.76). Catalysed by diacylglycerol O-acyltransferase 1: 115756328.
- 11-cis-Retinol <=> 11-cis-Retinyl palmitate. Palmitoyl-CoA + 11-cis-Retinol <=> CoA + 11-cis-Retinyl palmitate (R08381, EC 2.3.1.76). Catalysed by diacylglycerol O-acyltransferase 1: 115756328.
- Retinol <=> Retinal. Retinol + NADP+ <=> Retinal + NADPH + H+ (R08379, EC 1.1.1.300). Catalysed by dehydrogenase/reductase SDR family member 4: 115757061; retinol dehydrogenase 12: 115739859.
- Hexadecanoic acid <=> 16-Hydroxypalmitate. Hexadecanoic acid + [Reduced NADPH---hemoprotein reductase] + Oxygen <=> 16-Hydroxypalmitate + [Oxidized NADPH---hemoprotein reductase] + H2O (R09451, EC 1.14.14.80, 1.14.-.-). Catalysed by fatty acid omega-hydroxylase: 115748524, 115756111; long-chain fatty acid omega-monooxygenase: 115727543.
- CoA <=> Acyl-carrier protein. CoA + Apo-[acyl-carrier protein] <=> Adenosine 3',5'-bisphosphate + Acyl-carrier protein (R01625, EC 2.7.8.-). Catalysed by 4'-phosphopantetheinyl transferase: 115753919, 115755734.
- Pantetheine 4'-phosphate <=> Dephospho-CoA. Dephospho-CoA + H2O <=> Pantetheine 4'-phosphate + AMP (R03036, EC 3.6.1.9). Catalysed by ectonucleotide pyrophosphatase/phosphodiesterase family member 1/3: 115749206.
- Hexadecanoyl-[acp] <=> Hexadecenoyl-[acyl-carrier protein]. Hexadecanoyl-[acp] + 2 Reduced ferredoxin + Oxygen + 2 H+ <=> Hexadecenoyl-[acyl-carrier protein] + 2 Oxidized ferredoxin + 2 H2O (R08161, EC 1.14.19.2). Catalysed by acyl-[acyl-carrier protein] desaturase: 115736911, 115736969, 115739037, 115745223, 115756720.
- Hexadecenoyl-[acyl-carrier protein] <=> (9Z)-Hexadecenoic acid. Hexadecenoyl-[acyl-carrier protein] + H2O <=> Acyl-carrier protein + (9Z)-Hexadecenoic acid (R08162, EC 3.1.2.14). Catalysed by fatty acyl-ACP thioesterase A: 115753327.
- Acetyl-CoA <=> Malonyl-CoA. Malonyl-CoA <=> Acetyl-CoA + CO2 (R00233, EC 4.1.1.9). Catalysed by malonyl-CoA decarboxylase: 115757037.
- Malonyl-CoA <=> Very-long-chain 3-oxoacyl-CoA. Very-long-chain acyl-CoA + Malonyl-CoA <=> Very-long-chain 3-oxoacyl-CoA + CO2 + CoA (R10825, EC 2.3.1.199). Catalysed by 3-ketoacyl-CoA synthase: 115726543, 115735785, 115736023, 115736808, 115742701, 115743534, 115743731, 115744426, 115746736, 115748780, 115748781, 115748785, 115750290, 115751382, 115751770, 115752247, 115754357, 115756977.
- Acetoacetyl-CoA <=> (S)-3-Hydroxybutanoyl-CoA. (S)-3-Hydroxybutanoyl-CoA + NADP+ <=> Acetoacetyl-CoA + NADPH + H+ (R01976, EC 1.1.1.157). Catalysed by 3-hydroxybutyryl-CoA dehydrogenase: 115754750.
- beta-Sitosterol <=> Stigmasterol. beta-Sitosterol + NADPH + H+ + Oxygen <=> Stigmasterol + NADP+ + 2 H2O (R07489, EC 1.14.19.41). Catalysed by sterol 22-desaturase: 115731219, 125316705.
- Episterol <=> 5,7,24(28)-Ergostatrienol. Episterol + 2 Ferrocytochrome b5 + Oxygen + 2 H+ <=> 5,7,24(28)-Ergostatrienol + 2 Ferricytochrome b5 + 2 H2O (R07505). Catalysed by Delta7-sterol 5-desaturase: 115745407.

This pathway is Metabolic pathways - Rhodamnia argentea (silver malletwood).
KEGG pathway rarg01100
